EMBL GEMs Bradyrhizobium elkanii WSM2783, a genome-scale metabolic model of Bradyrhizobium elkanii WSM2783: subsystems with one or two reactions
The model file names no subsystems; reactions are grouped by the subsystem or pathway that their identifiers have in BiGG, VMH, KEGG or MetaCyc, so a group may be only a fragment of its pathway.

Ubiquinone and other terpenoid-quinone biosynthesis
- 2-Oxoglutarate + H+ + Isochorismate => 2-Succinyl-6-hydroxy-2,4-cyclohexadiene-1-carboxylate + CO2 + Pyruvate in the cytosol. 2 succinyl 6 hydroxy 2 4 cyclohexadiene 1 carboxylate synthase (EC 2.2.1.9, 2.5.1.64, 4.1.1.71), no gene assigned.

Aromatic Acid Breakdown
- H+ [periplasm] + 3 Hydroxyphenylacetic acid [periplasm] => H+ [cytosol] + 3 Hydroxyphenylacetic acid [cytosol]. HPA permease, encoded by WP_028162574.1 or WP_028168523.1.
- H+ + Nicotinamide adenine dinucleotide - reduced + O2 + 3 Hydroxyphenylacetic acid => H2O + Nicotinamide adenine dinucleotide + 3-4-Dihydroxyphenylacetate in the cytosol. HPA monooxygenase (EC 1.14.14.9), encoded by WP_028161633.1 and WP_028162053.1.

Benzoate degradation
- Coenzyme A + 3-Oxoadipyl-CoA => Acetyl-CoA + Succinyl-CoA in the cytosol. 3-oxoadipyl-CoA thiolase (EC 2.3.1.174), encoded by WP_028162568.1 or WP_028167987.1 or WP_028169167.1.

Urea cycle and metabolism of amino groups
- 4-Aminobutanal + H2O + Nicotinamide adenine dinucleotide phosphate => 4-Aminobutanoate + 2 H+ + Nicotinamide adenine dinucleotide phosphate - reduced in the cytosol. 4-Aminobutyraldehyde:NAD+ oxidoreductase (EC 1.2.1.3), encoded by WP_028167545.1.

Nucleotide Metabolism
- AMP + Inorganic triphosphate <=> ADP + Diphosphate in the cytosol. Adenylate kinase (Inorganic triphosphate) (EC 2.7.4.3), encoded by WP_028168144.1.
- ATP + Ammonium + UTP => ADP + CTP + 2 H+ + Phosphate in the cytosol. CTP synthase  NH3 (EC 6.3.4.2), encoded by WP_028167525.1.

Transport of unknown mechanism
- Acetamide [extracellular space] <=> Acetamide [cytosol]. Acetamide transport, extracellular, no gene assigned.

Coenzymes and prosthetic groups
- 5-amino-1-(5-phospho-D-ribosyl)imidazole + H2O => 4-Amino-5-hydroxymethyl-2-methylpyrimidine + Glycolaldehyde + 0.5 O2 + Phosphate in the cytosol. 4 amino 5 hydroxymethyl 2 methylpyrimidine synthetase, encoded by WP_028168896.1.

IMP Biosynthesis
- 5-amino-1-(5-phospho-D-ribosyl)imidazole + CO2 <=> 5-amino-1-(5-phospho-D-ribosyl)imidazole-4-carboxylate + H+ in the cytosol. Phosphoribosylaminoimidazole carboxylase (EC 4.1.1.21), encoded by WP_028167003.1 and WP_028167004.1.

Stickland Reaction
- 2-Oxoglutarate + D-Alanine <=> D-Glutamate + Pyruvate in the cytosol. D-alanine transaminase (EC 2.6.1.21), encoded by WP_028168053.1.

Redox Metabolism
- Hydrogen peroxide + Methanol => Formaldehyde + 2 H2O in the cytosol. Peroxidase (multiple substrates) (EC 1.11.1.7), encoded by WP_028162204.1.
- Formaldehyde + H2O + Nicotinamide adenine dinucleotide => Formate + 2 H+ + Nicotinamide adenine dinucleotide - reduced in the cytosol. Aldehyde dehydrogenase  formaldehyde  NAD (EC 1.2.1.46), encoded by WP_028166012.1 or WP_028168065.1.

Urea cycle/amino group metabolism
- L-Arginine + H2O => Ornithine + Urea in the cytosol. Arginase (EC 3.5.3.1), encoded by WP_028168029.1.

Respiratory chain
- 2 H+ [cytosol] + 2 Ferricytochrome c-553 [cytosol] + Menaquinol 6 [cytosol] => 4 H+ [extracellular space] + Menaquinone 6 [cytosol] + 2 Ferrocytochrome c-553 [cytosol]. BC10 new, no gene assigned.
- D-Lactate + Menaquinone 6 => Pyruvate + Menaquinol 6 in the cytosol. LDH D1, encoded by WP_035690508.1.

Alternate Carbon and Nitrogen source, Amines and Polyamines Metabolism
- Betaine aldehyde + H2O + Nicotinamide adenine dinucleotide phosphate => Glycine betaine + 2 H+ + Nicotinamide adenine dinucleotide phosphate - reduced in the cytosol. Betaine-aldehyde dehydrogenase (EC 1.2.1.8), encoded by WP_051397062.1.
- H2O + Choline sulfate => Choline + H+ + Sulfate in the cytosol. CHOLINE-SULFATASE-RXN (EC 3.1.6.6), encoded by WP_028163694.1.

Aromatic Compounds Degradation, Toluene Pathway
- O2 + Catechol => 2-Hydroxymuconate semialdehyde in the cytosol. Catechol 2 3 dioxygenase (EC 1.13.11.2), encoded by WP_028169339.1.
- H2O + 2-Hydroxymuconate semialdehyde => Formate + 2 H+ + 2-Oxopent-4-enoate in the cytosol. 2 hydroxymuconic semi aldehyde (EC 3.7.1.9), encoded by WP_028162705.1.

ROS Detoxification
- 2 H+ + Hydrogen peroxide + 2 Ferrocytochrome c-553 => 2 H2O + 2 Ferricytochrome c-553 in the cytosol. CCP (EC 1.11.1.5), encoded by WP_051396903.1.

Purine metabolism
- ATP + Deoxyadenosine => ADP + DAMP + H+ in the cytosol. Deoxyadenosine kinase (EC 2.7.1.76), no gene assigned.
- ATP + Deoxyguanosine => ADP + DGMP + H+ in the cytosol. Deoxyguanosine kinase (EC 2.7.1.113, 2.7.1.145, 2.7.1.74), no gene assigned.

Pyrimidine metabolism
- CTP + H+ + H2O => Ammonium + UTP in the cytosol. DCTP deaminase (EC 3.5.4.13), no gene assigned.
- Cytidine + ITP => CMP + H+ + IDP in the cytosol. ITP:cytidine 5'-phosphotransferase (EC 2.7.1.48), no gene assigned.

Secondary transporters
- 2-Dehydro-3-deoxy-D-gluconate [extracellular space] + H+ [extracellular space] <=> 2-Dehydro-3-deoxy-D-gluconate [cytosol] + H+ [cytosol]. 2-dehydro-3-deoxy-D-gluconate transport via proton symport, reversible, encoded by WP_035690246.1.

Folate biosynthesis
- Dihydroneopterin => Glycolaldehyde + 2 Amino 4 hydroxy 6 hydroxymethyl 7 8 dihydropteridine in the cytosol. Dihydroneopterin aldolase, no gene assigned.
- 4-Aminobenzoate + 2 Amino 4 hydroxy 6 hydroxymethyl 7 8 dihydropteridine => Dihydropteroate + H2O in the cytosol. Dihydropteroate synthase, encoded by WP_028166172.1.

Phenylacetyl-CoA pathway
- Coenzyme A + 2 H2O + 1,2-Dihydroxy-1,2-dihydrophenylacetyl-CoA => (3S)-3-Hydroxyadipyl-CoA + Acetyl-CoA + H+ + H2 in the cytosol. 1,2-Dihydroxy-1,2-dihydrophenylacetyl-CoA Hydratase/Isomerase/Ketothiolase complex, encoded by (WP_028161836.1 and WP_028162568.1 and WP_028164944.1) or (WP_028162568.1 and WP_028164873.1 and WP_028164944.1).

Riboflavin metabolism
- GTP + 3 H2O => Formate + 2 H+ + Diphosphate + 2 5 Diamino 6 hydroxy 4 5 phosphoribosylamino pyrimidine in the cytosol. GTP cyclohydrolase II, encoded by WP_028168955.1.
- H+ + H2O + 2 5 Diamino 6 hydroxy 4 5 phosphoribosylamino pyrimidine => 5-Amino-6-(5'-phosphoribosylamino)uracil + Ammonium in the cytosol. Diaminohydroxyphosphoribosylaminopyrimidine deaminase, encoded by WP_028162888.1.

Fructose and mannose metabolism
- D-Fructose 1-phosphate <=> Dihydroxyacetone phosphate + D-Glyceraldehyde in the cytosol. D Fructose 1 phosphate D glyceraldehyde 3 phosphate lyase (EC 4.1.2.13), encoded by WP_028163346.1 or WP_028163723.1.
- GTP + H+ + D-Mannose 1-phosphate => GDP-D-mannose + Diphosphate in the cytosol. Mannose 1 phosphate guanylyltransferase (EC 2.7.7.13), encoded by WP_028167296.1.

Methane metabolism
- Formate + Nicotinamide adenine dinucleotide => CO2 + Nicotinamide adenine dinucleotide - reduced in the cytosol. Formate dehydrogenase (EC 1.2.1.2), encoded by (WP_028162155.1 and WP_051396524.1) or (WP_028164901.1 and WP_028166538.1) or (WP_028166538.1 and WP_028166545.1) or (WP_028167967.1 and WP_028167968.1 and WP_028167969.1 and WP_028167971.1).

Wood Ljungadhl Pathway
- CO2 + H+ + Ferredoxin (reduced form 4:2) => Formate + Ferredoxin (oxidized form 4:2) in the cytosol. Formate Dehydrogenase(Ferredoxin dependent), encoded by WP_028166545.1 or WP_028168113.1.

Photosynthesis
- H+ + Nicotinamide adenine dinucleotide phosphate + 2 Reduced ferredoxin <=> Nicotinamide adenine dinucleotide phosphate - reduced + 2 Oxidized ferredoxin in the cytosol. Ferredoxin---NADP+ reductase (EC 1.18.1.2), no gene assigned.

Glycolysis
- Flavin adenine dinucleotide oxidized [cytosol] + D-Gluconate [periplasm] <=> Flavin adenine dinucleotide reduced [cytosol] + 2-Dehydro-D-gluconate [periplasm]. GADktpp (EC 1.1.99.3), encoded by WP_028167877.1 and WP_028169222.1.

One carbon pool by folate
- 5,6,7,8-Tetrahydrofolate + S Aminomethyldihydrolipoylprotein => 5,10-Methylenetetrahydrofolate + Ammonium + Dihydrolipolprotein in the cytosol. Glycine cleavage complex (EC 2.1.2.10), no gene assigned.

Calvin cycle/Pentose phosphate pathway
- (R)-S-Lactoylglutathione <=> Reduced glutathione + Methylglyoxal in the cytosol. Glyoxalase I; Ni-dependent (EC 4.4.1.5), encoded by WP_028168576.1.
- ATP + D-Ribulose 5-phosphate => ADP + H+ + D-Ribulose 1,5-bisphosphate in the cytosol. Phosphoribulokinase (EC 2.7.1.19), no gene assigned.

Glutathione metabolism
- 2 Reduced glutathione + Hydrogen peroxide => Oxidized glutathione + 2 H2O in the cytosol. Glutathione peridoxase (EC 1.11.1.9), encoded by WP_028166085.1.
- ATP + 2 H2O + 5-Oxoproline => ADP + L-Glutamate + H+ + Phosphate in the cytosol. 5-Oxoproline amidohydrolase (ATP-hydrolysing) (ir) (EC 3.5.2.9), encoded by WP_028161521.1 or WP_028161522.1.

Terpenoid backbone biosynthesis
- Hydroxymethylglutaryl CoA => Acetoacetate + Acetyl-CoA in the cytosol. Hydroxymethylglutaryl-CoA lyase (EC 4.1.3.4), encoded by WP_028166809.1 or WP_028169126.1.

Laminarine Metabolism
- 14 H2O + Laminarin (n=30 repeat units, beta -1,3 glc) => 15 Laminaribiose in the extracellular space. Laminarinase (extracellular), encoded by WP_028161723.1.

Starch and sucrose metabolism
- H2O + Maltose => 2 D-Glucose in the cytosol. Alpha glucosidase (EC 3.2.1.20), encoded by WP_080663598.1.
- Maltose + Phosphate => D-Glucose + Beta D Glucose 1 phosphate in the cytosol. Maltose phosphorylase (EC 2.4.1.8), encoded by WP_028164195.1.

Polyprenyl Metabolism
- 2-C-methyl-D-erythritol 2,4-cyclodiphosphate + H+ => 1-hydroxy-2-methyl-2-(E)-butenyl 4-diphosphate + H2O in the cytosol. 2C-methyl-D-erythritol 2,4 cyclodiphosphate dehydratase, encoded by WP_028168007.1.

Inositol phosphate metabolism
- D-Glucose 6-phosphate => 1D-myo-Inositol 1-phosphate in the cytosol. Myo Inositol 1 phosphate synthase (EC 5.5.1.4), encoded by WP_028161927.1.

1 2 Propanediol Catabolism
- Coenzyme A + Nicotinamide adenine dinucleotide + Propanal <=> H+ + Nicotinamide adenine dinucleotide - reduced + Propanoyl-CoA in the cytosol. Methylmalonate-semialdehyde dehydrogenase (propanol) (EC 1.2.1.87), encoded by WP_028164629.1.

Inositol Metabolism
- Coenzyme A + Malonate semialdehyde + Nicotinamide adenine dinucleotide => Acetyl-CoA + CO2 + Nicotinamide adenine dinucleotide - reduced in the cytosol. Methylmalonate-semialdehyde dehydrogenase (malonic semialdehyde) (EC 1.2.1.27), encoded by WP_028164629.1.

Sugar Metabolism
- Maltoheptaose => Maltooligosyltrehalose in the cytosol. MOTS, no gene assigned.
- H2O + Maltooligosyltrehalose => Maltopentaose + Trehalose in the cytosol. MOTH, encoded by WP_028166563.1.

Nicotinate and nicotinamide metabolism
- H+ + Nicotinate + 5-Phospho-alpha-D-ribose 1-diphosphate => Nicotinate D-ribonucleotide + Diphosphate in the cytosol. NAPRTase (EC 2.4.2.11), encoded by WP_028164328.1.

Channel-type facilitator
- Nitrite [cytosol] => Nitrite [extracellular space]. Nitrite transport, extracellular, encoded by WP_080663681.1.

Other
- H+ + Ammonia <=> Ammonium in the cytosol. Ammomnium proton dissociation, spontaneous (no gene).

Biomass and maintenance functions
- ATP + H2O => ADP + H+ + Phosphate in the cytosol. Nucleoside-triphosphatase (ATP) (EC 3.6.4.9), encoded by WP_028161728.1 or WP_028164804.1.
- ATP + H2O => ADP + H+ + Phosphate in the cytosol. ATP maintenance requirement (EC 3.6.1.15, 3.6.1.3, 3.6.1.5), spontaneous (no gene).

Photorespiration/Glyoxylate Degredation
- H+ + Oxalate => CO2 + Formate in the cytosol. Oxalate decarboxylase (EC 4.1.1.2), encoded by WP_028161881.1 or WP_028169274.1 or WP_035693390.1.

Gluconeogenesis
- H+ + Pyruvate + Lipoamide => CO2 + S-Acetyldihydrolipoamide in the cytosol. Pyruvate dehydrogenase (lipoamide) (EC 1.2.4.1), encoded by WP_028167552.1.
- Coenzyme A + S-Acetyldihydrolipoamide <=> Acetyl-CoA + Dihydrolipoamide in the cytosol. Pyruvate dehydrogenase (dihydrolipoamide) reversible (EC 2.3.1.12), no gene assigned.

Phenylalanine metabolism
- H2 + O2 + Phenylacetyl-CoA => 1,2-Dihydroxy-1,2-dihydrophenylacetyl-CoA in the cytosol. Phenylacetyl-CoA oxygenase/reductase, encoded by WP_027581720.1 and WP_028164978.1 and WP_028164979.1 and WP_028164980.1 and WP_028164981.1.

Respiration
- ATP + Diphosphate => ADP + Inorganic triphosphate in the cytosol. Polyphosphate kinase, encoded by WP_028165667.1 or WP_028165893.1.
- ATP + Phosphate => ADP + Diphosphate in the cytosol. Polyphosphate kinase, encoded by WP_028165667.1.

Vitamin B6 metabolism
- O2 + Pyridoxine => Hydrogen peroxide + Pyridoxal in the cytosol. Pyridoxine oxidase (EC 1.4.3.5), encoded by WP_028168288.1.

Pyridoxine Metabolism
- 2 Hydrogen peroxide + Pyridoxamine => 2 H2O + Ammonium + 0.5 O2 + Pyridoxal in the cytosol. Pyridoxal oxidase (EC 1.4.3.5), encoded by WP_028168288.1.

Carbon fixation
- O2 + D-Ribulose 1,5-bisphosphate => 2-Phosphoglycolate + 3-Phospho-D-glycerate + 2 H+ in the cytosol. Ribulose-bisphosphate carboxylase (EC 4.1.1.39), encoded by WP_028167995.1 and WP_028167996.1.

Glycogen and sucrose metabolism
- D-Fructose 6-phosphate + UDPglucose => H+ + Sucrose 6-phosphate + UDP in the cytosol. Sucrose phosphate synthase (EC 2.4.1.14), encoded by WP_035688761.1.
- H2O + Sucrose 6-phosphate => Phosphate + Sucrose in the cytosol. Sucrose-phosphate phosphatase (EC 3.1.3.24), no gene assigned.

Alanine, aspartate and glutamate metabolism
- Pyruvate + L-Serine <=> L-Alanine + Hydroxypyruvate in the cytosol. Serine-pyruvate aminotransferase (EC 2.6.1.51), encoded by WP_028162372.1 or WP_028164906.1.

Oxidoreduction of electron transfer metabolites
- H+ + Nicotinamide adenine dinucleotide phosphate - reduced + Succinyl-CoA <=> Coenzyme A + Nicotinamide adenine dinucleotide phosphate + Succinic semialdehyde in the cytosol. Succinyl-coA reductase (NADPH) (EC 1.2.1.76), encoded by WP_028162549.1.

SUCC transport
- ATP [cytosol] + H2O [cytosol] + Succinate [extracellular space] => ADP [cytosol] + H+ [cytosol] + Phosphate [cytosol] + Succinate [cytosol]. Succinate transport via ABC system, encoded by WP_028161827.1.

Cofactor and Prosthetic Group Metabolism
- Hydrogen peroxide + Reduced thioredoxin => 2 H2O + Oxidized thioredoxin in the cytosol. Hydrogen peroxide reductase (thioredoxin) (EC 1.11.1.16), encoded by (WP_027580982.1 and WP_080663719.1) or (WP_028165228.1 and WP_080663719.1).

ATP-driven transport
- ATP [cytosol] + H2O [cytosol] + L-Threonine [extracellular space] => ADP [cytosol] + H+ [cytosol] + Phosphate [cytosol] + L-Threonine [cytosol]. L-threonine transport via ABC system, encoded by (WP_028162043.1 and WP_028164695.1 and WP_028164930.1 and WP_028167115.1 and WP_028167788.1) or (WP_028166346.1 and WP_028166347.1 and WP_028166348.1 and WP_028166349.1 and WP_028168099.1).

Tryptophan metabolism
- 2-Oxoglutarate + L-Tryptophan <=> L-Glutamate + Indolepyruvate in the cytosol. Tryptophan transaminase (EC 2.6.1.27), encoded by WP_028164857.1 or WP_028166285.1 or WP_028167728.1 or WP_028168952.1 or WP_028169263.1.

UREA CYCLE
- 2 H+ + H2O + Urea => CO2 + 2 Ammonium in the cytosol. Urease (EC 3.5.1.5), encoded by (WP_028165118.1 and WP_028165119.1 and WP_028165121.1) or (WP_028165119.1 and WP_028165121.1 and WP_028165806.1) or (WP_028165117.1 and WP_028165119.1 and WP_028165123.1 and WP_028165125.1 and WP_028165802.1 and WP_028165803.1 and WP_028165806.1).

Transport, ABC system
- ATP [cytosol] + H2O [cytosol] + Urea [periplasm] => ADP [cytosol] + H+ [cytosol] + Phosphate [cytosol] + Urea [cytosol]. Urea transport via ABC system (periplasm), encoded by WP_028163081.1 and WP_028163083.1 and WP_028163130.1 and WP_028165115.1 and WP_080663544.1.

Xylan Metabolism
- H2O + Xylan (12 backbone units, 3 glcur side chain) => Xylan (4 backbone units, 1 glcur side chain) + Xylan (8 backbone units, 2 glcur side chain) in the extracellular space. Xylanase (endo-acting) (extracellular), encoded by WP_028165255.1.
- H2O + Xylan (8 backbone units, 2 glcur side chain) => 2 Xylan (4 backbone units, 1 glcur side chain) in the extracellular space. Xylanase (endo-acting) (extracellular), encoded by WP_028165255.1.